Cardiolipin Biosynthesis CL(14:0/16:1(9Z)/20:3(8Z,11Z,14Z)/20:4(5Z,8Z,11Z,14Z)) (SMP0082981, PW083999)

Organism: Caenorhabditis elegans
Category: Metabolite Pathway / Metabolic

Reactions and transport:
1. NADH + Dihydroxyacetone phosphate + Hydrogen Ion => NAD + Glycerol 3-phosphate; catalyst: Glycerol-3-phosphate dehydrogenase [NAD(+)], cytoplasmic (gpdh-2)
2. Tetradecanoyl-CoA + Glycerol 3-phosphate => Coenzyme A + LPA(14:0/0:0); catalyst: Probable glycerol-3-phosphate acyltransferase, mitochondrial (acl-6)
3. LPA(14:0/0:0) + Palmitoleyl-CoA => Coenzyme A + PA(14:0/16:1(9Z)); catalyst: Putative 1-acyl-sn-glycerol-3-phosphate acyltransferase acl-1 (acl-1)
4. Transport: PA(14:0/16:1(9Z)) [Mitochondrial Outer Membrane] => PA(14:0/16:1(9Z)) [Mitochondrial Inner Membrane]
5. Cytidine triphosphate + PA(14:0/16:1(9Z)) => CDP-DG(14:0/16:1(9Z)) + Pyrophosphate; catalyst: Phosphatidate cytidylyltransferase (cdgs-1); EC 2.7.7.41
6. CDP-DG(14:0/16:1(9Z)) + Glycerol 3-phosphate => Cytidine monophosphate + PGP(14:0/16:1(9Z)); catalyst: CDP-diacylglycerol--glycerol-3-phosphate 3-phosphatidyltransferase (pgs-1); EC 2.7.8.5
7. Water + PGP(14:0/16:1(9Z)) => PG(14:0/16:1(9Z)) + Phosphate; catalyst: Uncharacterized protein (F13D11.3)
8. CDP-DG(20:3(8Z,11Z,14Z)/20:4(5Z,8Z,11Z,14Z)) + PG(14:0/16:1(9Z)) => Cytidine monophosphate + CL(14:0/16:1(9Z)/20:3(8Z,11Z,14Z)/20:4(5Z,8Z,11Z,14Z)); catalyst: Probable cardiolipin synthase (CMP-forming) (crls-1)

Linked pathways:
Glycolysis via Dihydroxyacetone phosphate

Proteins:
Probable glycerol-3-phosphate dehydrogenase 2 (gpdh-2, P34517); Probable cardiolipin synthase (CMP-forming) (crls-1, O01916); Uncharacterized protein (F13D11.3, Q19388); CDP-diacylglycerol--glycerol-3-phosphate 3-phosphatidyltransferase (pgs-1, Q9BL79); Phosphatidate cytidylyltransferase (cdgs-1, P53439); Putative 1-acyl-sn-glycerol-3-phosphate acyltransferase acl-1 (acl-1, Q93841); Probable glycerol-3-phosphate acyltransferase, mitochondrial (acl-6, Q22949)

Metabolites:
CDP-DG(14:0/16:1(9Z)); CDP-DG(20:3(8Z,11Z,14Z)/20:4(5Z,8Z,11Z,14Z)); CL(14:0/16:1(9Z)/20:3(8Z,11Z,14Z)/20:4(5Z,8Z,11Z,14Z)); Coenzyme A; Cytidine monophosphate; Cytidine triphosphate; Dihydroxyacetone phosphate; Glycerol 3-phosphate; Hydrogen Ion; LPA(14:0/0:0); NAD; NADH; PA(14:0/16:1(9Z)); PG(14:0/16:1(9Z)); PGP(14:0/16:1(9Z)); Palmitoleyl-CoA; Phosphate; Pyrophosphate; Tetradecanoyl-CoA; Water

Summary:
Cardiolipin (CL) is an important component of the inner mitochondrial membrane where it constitutes about 20% of the total lipid composition. It is essential for the optimal function of numerous enzymes that are involved in mitochondrial energy metabolism (Wikipedia). Cardiolipin biosynthesis occurs mainly in the mitochondria, but there also exists an alternative synthesis route for CDP-diacylglycerol that takes place in the endoplasmic reticulum. This second route may supplement this pathway. All membrane-localized enzymes are coloured dark green in the image. First, dihydroxyacetone phosphate (or glycerone phosphate) from glycolysis is used by the cytosolic enzyme glycerol-3-phosphate dehydrogenase [NAD(+)] to synthesize sn-glycerol 3-phosphate. Second, the mitochondrial outer membrane enzyme glycerol-3-phosphate acyltransferase esterifies an acyl-group to the sn-1 position of sn-glycerol 3-phosphate to form 1-acyl-sn-glycerol 3-phosphate (lysophosphatidic acid or LPA). Third, the enzyme 1-acyl-sn-glycerol-3-phosphate acyltransferase converts LPA into phosphatidic acid (PA or 1,2-diacyl-sn-glycerol 3-phosphate) by esterifying an acyl-group to the sn-2 position of the glycerol backbone. PA is then transferred to the inner mitochondrial membrane to continue cardiolipin synthesis. Fourth, magnesium-dependent phosphatidate cytidylyltransferase catalyzes the conversion of PA into CDP-diacylglycerol. Fifth, CDP-diacylglycerol--glycerol-3-phosphate 3-phosphatidyltransferase synthesizes phosphatidylglycerophosphate (PGP). Sixth, phosphatidylglycerophosphatase and protein-tyrosine phosphatase dephosphorylates PGP to form phosphatidylglycerol (PG). Last, cardiolipin synthase catalyzes the synthesis of cardiolipin by transferring a phosphatidyl group from a second CDP-diacylglycerol to PG.

References:
PMID 22409430, PMID 28978773, PMID 26121959, PMID 7906398, PMID 9851916, PMID 24449268